Pathway: Microbial metabolism in diverse environments - Bactrocera dorsalis (oriental fruit fly)
KEGG pathway bdr01120
Organism: Bactrocera dorsalis (oriental fruit fly) (Eukaryotes > Animals > Insects > Diptera)
Projected from a reference pathway through KEGG orthologs, so not all of it need apply to this organism.
Class: Pathway map

Pentose phosphate pathway (Pentose phosphate cycle) (module M00004, complete in this genome):
1) beta-D-Glucose 6-phosphate <=> D-Glucono-1,5-lactone 6-phosphate. beta-D-Glucose 6-phosphate + NADP+ <=> D-Glucono-1,5-lactone 6-phosphate + NADPH + H+ (R02736, EC 1.1.1.363, 1.1.1.49). Catalysed by glucose-6-phosphate 1-dehydrogenase: Zw (105231966). Alternatively: beta-D-Glucose 6-phosphate + NAD+ <=> D-Glucono-1,5-lactone 6-phosphate + NADH + H+ (R10907, EC 1.1.1.363). Catalysed by glucose-6-phosphate 1-dehydrogenase: Zw.
2) D-Glucono-1,5-lactone 6-phosphate <=> 6-Phospho-D-gluconate. D-Glucono-1,5-lactone 6-phosphate + H2O <=> 6-Phospho-D-gluconate (R02035, EC 3.1.1.31). Catalysed by 6-phosphogluconolactonase: 105228674.
3) 6-Phospho-D-gluconate <=> D-Ribulose 5-phosphate. 6-Phospho-D-gluconate + NADP+ <=> D-Ribulose 5-phosphate + CO2 + NADPH + H+ (R01528, EC 1.1.1.44). Catalysed by 6-phosphogluconate dehydrogenase: Pgd (105224335). Alternatively: 6-Phospho-D-gluconate + NAD+ <=> D-Ribulose 5-phosphate + CO2 + NADH + H+ (R10221, EC 1.1.1.343). Catalysed by 6-phosphogluconate dehydrogenase: Pgd.
4) D-Ribulose 5-phosphate <=> D-Xylulose 5-phosphate (R01529, EC 5.1.3.1). Catalysed by ribulose-phosphate 3-epimerase: Rpe (105230508).
5) From the product of step 3: D-Ribulose 5-phosphate <=> D-Ribose 5-phosphate. D-Ribose 5-phosphate <=> D-Ribulose 5-phosphate (R01056, EC 5.3.1.6). Catalysed by ribose 5-phosphate isomerase A: Rpi (105230177).
6) D-Ribose 5-phosphate + D-Xylulose 5-phosphate <=> Sedoheptulose 7-phosphate + D-Glyceraldehyde 3-phosphate. Sedoheptulose 7-phosphate + D-Glyceraldehyde 3-phosphate <=> D-Ribose 5-phosphate + D-Xylulose 5-phosphate (R01641, EC 2.2.1.1). Catalysed by transketolase: 105229143, 105233782.
7) Sedoheptulose 7-phosphate + D-Glyceraldehyde 3-phosphate <=> D-Erythrose 4-phosphate + D-Fructose 6-phosphate (R08575, EC 2.2.1.2). Catalysed by transaldolase: Taldo (105228163).
8) D-Erythrose 4-phosphate + D-Xylulose 5-phosphate <=> D-Fructose 6-phosphate + D-Glyceraldehyde 3-phosphate. D-Fructose 6-phosphate + D-Glyceraldehyde 3-phosphate <=> D-Erythrose 4-phosphate + D-Xylulose 5-phosphate (R01067, EC 2.2.1.1). Catalysed by transketolase: 105229143, 105233782.
9) D-Fructose 6-phosphate <=> alpha-D-Glucose 6-phosphate. alpha-D-Glucose 6-phosphate <=> D-Fructose 6-phosphate (R13199, EC 5.3.1.9). Catalysed by glucose-6-phosphate isomerase: Pgi (105228097).
10) alpha-D-Glucose 6-phosphate <=> beta-D-Glucose 6-phosphate (R02739, EC 5.3.1.9). Catalysed by glucose-6-phosphate isomerase: Pgi.

Reductive pentose phosphate cycle (Calvin cycle) (module M00165, partly present):
1) CO2 + D-Ribulose 1,5-bisphosphate <=> 3-Phospho-D-glycerate. Reaction R00024. No gene is listed for this step.
2) 3-Phospho-D-glycerate <=> 3-Phospho-D-glyceroyl phosphate. ATP + 3-Phospho-D-glycerate <=> ADP + 3-Phospho-D-glyceroyl phosphate (R01512, EC 2.7.2.3). Catalysed by phosphoglycerate kinase: Pgk (105224404).
3) 3-Phospho-D-glyceroyl phosphate <=> D-Glyceraldehyde 3-phosphate. D-Glyceraldehyde 3-phosphate + Orthophosphate + NAD+ <=> 3-Phospho-D-glyceroyl phosphate + NADH + H+ (R01061, EC 1.2.1.12). Catalysed by glyceraldehyde 3-phosphate dehydrogenase (phosphorylating): 105222232, Gapdh2 (105222960), 105228062.
4) D-Glyceraldehyde 3-phosphate <=> Glycerone phosphate (R01015, EC 5.3.1.1). Catalysed by triosephosphate isomerase (TIM): Tpi (105231795).
5) D-Glyceraldehyde 3-phosphate + Glycerone phosphate <=> D-Fructose 1,6-bisphosphate. D-Fructose 1,6-bisphosphate <=> Glycerone phosphate + D-Glyceraldehyde 3-phosphate (R01068, EC 4.1.2.13). Catalysed by fructose-bisphosphate aldolase, class I: 105222413, Ald1 (105222990), 125777471.
6) D-Fructose 1,6-bisphosphate <=> D-Fructose 6-phosphate. D-Fructose 1,6-bisphosphate + H2O <=> D-Fructose 6-phosphate + Orthophosphate (R00762, EC 3.1.3.11). Catalysed by fructose-1,6-bisphosphatase I: fbp (105232933).
7) D-Fructose 6-phosphate + D-Glyceraldehyde 3-phosphate <=> D-Erythrose 4-phosphate + D-Xylulose 5-phosphate. Reaction R01067 (105229143, 105233782), as in step 8 of module M00004.
8) D-Erythrose 4-phosphate + Glycerone phosphate <=> Sedoheptulose 1,7-bisphosphate. Sedoheptulose 1,7-bisphosphate <=> Glycerone phosphate + D-Erythrose 4-phosphate (R01829, EC 4.1.2.13). Catalysed by fructose-bisphosphate aldolase, class I: 105222413, Ald1, 125777471.
9) From the product of step 7: D-Erythrose 4-phosphate + D-Fructose 6-phosphate <=> Sedoheptulose 7-phosphate + D-Glyceraldehyde 3-phosphate. Reaction R08575 (Taldo), as in step 7 of module M00004.
10) From the product of step 8: Sedoheptulose 1,7-bisphosphate <=> Sedoheptulose 7-phosphate. Reaction R01845. No gene is listed for this step.
11) Sedoheptulose 7-phosphate + D-Glyceraldehyde 3-phosphate <=> D-Ribose 5-phosphate + D-Xylulose 5-phosphate. Reaction R01641 (105229143, 105233782), as in step 6 of module M00004.
12) D-Ribose 5-phosphate <=> D-Ribulose 5-phosphate. Reaction R01056 (Rpi), as in step 5 of module M00004.
13) From the product of step 11: D-Xylulose 5-phosphate <=> D-Ribulose 5-phosphate. Reaction R01529 (Rpe), as in step 4 of module M00004.
14) D-Ribulose 5-phosphate <=> D-Ribulose 1,5-bisphosphate. Reaction R01523. No gene is listed for this step.

Further reactions:
Acetyl-CoA <=> Malonyl-CoA. ATP + Acetyl-CoA + HCO3- <=> ADP + Orthophosphate + Malonyl-CoA (R00742, EC 6.4.1.2). Catalysed by acetyl-CoA carboxylase / biotin carboxylase 1: ACC (105228969).
3-Hydroxypropionyl-CoA <=> Propenoyl-CoA. 3-Hydroxypropionyl-CoA <=> Propenoyl-CoA + H2O (R03045, EC 4.2.1.17). Catalysed by enoyl-CoA hydratase: Echs1 (105232833); enoyl-CoA hydratase / long-chain 3-hydroxyacyl-CoA dehydrogenase: Mtpalpha (105224381).
Succinate <=> Fumarate. Quinone + Succinate <=> Hydroquinone + Fumarate (R02164, EC 1.3.5.1). Catalysed by succinate dehydrogenase (ubiquinone) flavoprotein subunit: SdhA (105228669), 105228673; succinate dehydrogenase (ubiquinone) iron-sulfur subunit: SdhBL (105228335), SdhB (105230673); succinate dehydrogenase (ubiquinone) cytochrome b560 subunit: SdhC (105230269); succinate dehydrogenase (ubiquinone) membrane anchor subunit: SdhD (105226732).
Fumarate <=> (S)-Malate. (S)-Malate <=> Fumarate + H2O (R01082, EC 4.2.1.2). Catalysed by fumarate hydratase, class II: 105229360, 105233482.
Crotonoyl-CoA <=> (S)-3-Hydroxybutanoyl-CoA. (S)-3-Hydroxybutanoyl-CoA <=> Crotonoyl-CoA + H2O (R03026, EC 4.2.1.17). Catalysed by enoyl-CoA hydratase: Echs1; enoyl-CoA hydratase / long-chain 3-hydroxyacyl-CoA dehydrogenase: Mtpalpha.
Acetoacetyl-CoA <=> Acetyl-CoA. 2 Acetyl-CoA <=> CoA + Acetoacetyl-CoA (R00238, EC 2.3.1.9). Catalysed by acetyl-CoA C-acetyltransferase: 105225329, 105225558, Acat2 (105232621).
Pyruvate <=> Oxaloacetate. ATP + Pyruvate + HCO3- <=> ADP + Orthophosphate + Oxaloacetate (R00344, EC 6.4.1.1). Catalysed by pyruvate carboxylase: PCB (105222325).
Oxaloacetate <=> (S)-Malate. (S)-Malate + NAD+ <=> Oxaloacetate + NADH + H+ (R00342, EC 1.1.1.37). Catalysed by malate dehydrogenase: Mdh1 (105223756), 105232450; malate dehydrogenase: Mdh2 (105226003), 105227817, 105232353.
2-Oxoglutarate <=> Isocitrate. Isocitrate + NADP+ <=> 2-Oxoglutarate + CO2 + NADPH + H+ (R00267, EC 1.1.1.42). Catalysed by isocitrate dehydrogenase: Idh (105224810).
Isocitrate <=> cis-Aconitate. Isocitrate <=> cis-Aconitate + H2O (R01900, EC 4.2.1.3). Catalysed by aconitate hydratase: 105222816, mAcon1 (105225387).
cis-Aconitate <=> Citrate. Citrate <=> cis-Aconitate + H2O (R01325, EC 4.2.1.3). Catalysed by aconitate hydratase: 105222816, mAcon1.
Citrate <=> Acetyl-CoA. ATP + Citrate + CoA <=> ADP + Orthophosphate + Acetyl-CoA + Oxaloacetate (R00352, EC 2.3.3.8). Catalysed by ATP citrate (pro-S)-lyase: ATPCL (105229145).
Oxaloacetate + Acetyl-CoA <=> Citrate. Citrate + CoA <=> Acetyl-CoA + H2O + Oxaloacetate (R00351, EC 2.3.3.1). Catalysed by citrate synthase: 105227758, kdn (105232100).
Isocitrate <=> Oxalosuccinate. Isocitrate + NADP+ <=> Oxalosuccinate + NADPH + H+ (R01899, EC 1.1.1.42). Catalysed by isocitrate dehydrogenase: Idh.
Oxalosuccinate <=> 2-Oxoglutarate. Oxalosuccinate <=> 2-Oxoglutarate + CO2 (R00268, EC 1.1.1.42). Catalysed by isocitrate dehydrogenase: Idh.
2-Oxoglutarate <=> L-Glutamate. L-Glutamate + NADP+ + H2O <=> 2-Oxoglutarate + Ammonia + NADPH + H+ (R00248, EC 1.4.1.3). Catalysed by glutamate dehydrogenase (NAD(P)+): Gdh (105222926), bb8 (105224061).
Glutaryl-CoA <=> Crotonoyl-CoA. Glutaryl-CoA + Electron-transferring flavoprotein <=> Crotonoyl-CoA + Reduced electron-transferring flavoprotein + CO2 (R02488, EC 1.3.8.6). Catalysed by glutaryl-CoA dehydrogenase: 105231329.
Glycine <=> L-Serine. 5,10-Methylenetetrahydrofolate + Glycine + H2O <=> Tetrahydrofolate + L-Serine (R00945, EC 2.1.2.1). Catalysed by glycine hydroxymethyltransferase: Shmt (105222766).
L-Serine <=> Hydroxypyruvate. L-Serine + Glyoxylate <=> Hydroxypyruvate + Glycine (R00588, EC 2.6.1.45). Catalysed by alanine-glyoxylate transaminase / serine-glyoxylate transaminase / serine-pyruvate transaminase: 125777877, 125777878.
Hydroxypyruvate <=> D-Glycerate. D-Glycerate + NAD+ <=> Hydroxypyruvate + NADH + H+ (R01388, EC 1.1.1.81). Catalysed by glyoxylate/hydroxypyruvate reductase: 105226050.
D-Glycerate <=> 2-Phospho-D-glycerate. D-Glycerate + ATP <=> 2-Phospho-D-glycerate + ADP (R08572, EC 2.7.1.165). Catalysed by glycerate 2-kinase: 105225112.
2-Phospho-D-glycerate <=> Phosphoenolpyruvate. 2-Phospho-D-glycerate <=> Phosphoenolpyruvate + H2O (R00658, EC 4.2.1.11). Catalysed by enolase 1/2/3: Eno (105228768).
5-Carboxy-2-pentenoyl-CoA <=> (3S)-3-Hydroxyadipyl-CoA. 5-Carboxy-2-pentenoyl-CoA + H2O <=> (3S)-3-Hydroxyadipyl-CoA (R06942, EC 4.2.1.17). Catalysed by enoyl-CoA hydratase: Echs1; enoyl-CoA hydratase / long-chain 3-hydroxyacyl-CoA dehydrogenase: Mtpalpha.
Oxaloacetate <=> L-Aspartate. L-Aspartate + 2-Oxoglutarate <=> Oxaloacetate + L-Glutamate (R00355, EC 2.6.1.1). Catalysed by aspartate aminotransferase, cytoplasmic: Got1 (105226480); aspartate aminotransferase, mitochondrial: 105224405, 105224406.
Pyruvate <=> L-Alanine. L-Alanine + 2-Oxoglutarate <=> Pyruvate + L-Glutamate (R00258, EC 2.6.1.2). Catalysed by alanine transaminase: 105224377.
Acetate <=> Acetyl-CoA. ATP + Acetate + CoA <=> AMP + Diphosphate + Acetyl-CoA (R00235, EC 6.2.1.1). Catalysed by acetyl-CoA synthetase: AcCoAS (105227980).
Formate + Tetrahydrofolate <=> 10-Formyltetrahydrofolate. Tetrahydrofolate + Formate + ATP <=> ADP + Orthophosphate + 10-Formyltetrahydrofolate (R00943, EC 6.3.4.3). Catalysed by methylenetetrahydrofolate dehydrogenase (NADP+) / methenyltetrahydrofolate cyclohydrolase / formyltetrahydrofolate synthetase: pug (105226644).
10-Formyltetrahydrofolate <=> 5,10-Methenyltetrahydrofolate. 5,10-Methenyltetrahydrofolate + H2O <=> 10-Formyltetrahydrofolate + H+ (R01655, EC 3.5.4.9). Catalysed by methylenetetrahydrofolate dehydrogenase (NADP+) / methenyltetrahydrofolate cyclohydrolase / formyltetrahydrofolate synthetase: pug.
5,10-Methenyltetrahydrofolate <=> 5,10-Methylenetetrahydrofolate. 5,10-Methylenetetrahydrofolate + NADP+ <=> 5,10-Methenyltetrahydrofolate + NADPH (R01220, EC 1.5.1.5). Catalysed by methylenetetrahydrofolate dehydrogenase (NADP+) / methenyltetrahydrofolate cyclohydrolase / formyltetrahydrofolate synthetase: pug.
(2R)-3-Sulfolactate <=> 3-Sulfopyruvate. (2R)-3-Sulfolactate + NAD+ <=> 3-Sulfopyruvate + NADH + H+ (R07136, EC 1.1.1.37). Catalysed by malate dehydrogenase: Mdh1, 105232450; malate dehydrogenase: Mdh2, 105227817, 105232353.
3-Oxopropanoate <=> Acetyl-CoA. 3-Oxopropanoate + CoA + NAD+ <=> Acetyl-CoA + CO2 + NADH + H+ (R00705, EC 1.2.1.18, 1.2.1.27). Catalysed by malonate-semialdehyde dehydrogenase (acetylating) / methylmalonate-semialdehyde dehydrogenase: 105230362.
3-Oxopropanoate <=> Acetyl-CoA. 3-Oxopropanoate + CoA + NADP+ <=> Acetyl-CoA + CO2 + NADPH + H+ (R00706, EC 1.2.1.18). Catalysed by malonate-semialdehyde dehydrogenase (acetylating) / methylmalonate-semialdehyde dehydrogenase: 105230362.
D-Fructose 6-phosphate <=> D-Fructose 1,6-bisphosphate. ATP + D-Fructose 6-phosphate <=> ADP + D-Fructose 1,6-bisphosphate (R00756, EC 2.7.1.11). Catalysed by 6-phosphofructokinase 1: 105224618, Pfk (105227281).
(S)-Malate <=> Pyruvate + CO2. (S)-Malate + NADP+ <=> Pyruvate + CO2 + NADPH + H+ (R00216, EC 1.1.1.40). Catalysed by malate dehydrogenase (oxaloacetate-decarboxylating)(NADP+): Men-b (105225827), Men (105234168).
Sulfate <=> Adenylyl sulfate. ATP + Sulfate <=> Diphosphate + Adenylyl sulfate (R00529, EC 2.7.7.4). Catalysed by 3'-phosphoadenosine 5'-phosphosulfate synthase: Papss (105233392).
Adenylyl sulfate <=> 3'-Phosphoadenylyl sulfate. ATP + Adenylyl sulfate <=> ADP + 3'-Phosphoadenylyl sulfate (R00509, EC 2.7.1.25). Catalysed by 3'-phosphoadenosine 5'-phosphosulfate synthase: Papss.
Acetaldehyde <=> Acetate. Acetaldehyde + NAD+ + H2O <=> Acetate + NADH + H+ (R00710, EC 1.2.1.3). Catalysed by aldehyde dehydrogenase (NAD+): 105224514, Aldh (105228363); aldehyde dehydrogenase family 7 member A1: Aldh7A1 (105232622).
Acetaldehyde <=> Acetate. Acetaldehyde + NADP+ + H2O <=> Acetate + NADPH + H+ (R00711, EC 1.2.1.5). Catalysed by aldehyde dehydrogenase (NAD(P)+): Aldh-III (105228960).
Glycolate <=> Glyoxylate. Glycolate + NADP+ <=> Glyoxylate + NADPH + H+ (R00465, EC 1.1.1.79). Catalysed by glyoxylate/hydroxypyruvate reductase: 105226050.
Glycolate <=> Glyoxylate. Glycolate + Oxygen <=> Glyoxylate + Hydrogen peroxide (R00475, EC 1.1.3.15). Catalysed by (S)-2-hydroxy-acid oxidase: Hao (105222327).
3-Hydroxypropanoate <=> 3-Oxopropanoate. 3-Hydroxypropanoate + NAD+ <=> 3-Oxopropanoate + NADH + H+ (R01608, EC 1.1.1.59). Catalysed by 3-hydroxyisobutyrate/3-hydroxypropionate dehydrogenase: 105226223.
Succinate <=> Succinyl-CoA. ITP + Succinate + CoA <=> IDP + Orthophosphate + Succinyl-CoA (R00727, EC 6.2.1.4). Catalysed by succinyl-CoA synthetase alpha subunit: 105224851, Scsalpha1 (105230114); succinyl-CoA synthetase beta subunit: ScsbetaG (105229750), ScsbetaA (105230850).
Fumarate + Acetoacetate <=> 4-Fumarylacetoacetate. Acetoacetate + Fumarate <=> 4-Fumarylacetoacetate + H2O (R01364, EC 3.7.1.2). Catalysed by fumarylacetoacetase: Faa (105224873).
Pyruvate <=> Phosphoenolpyruvate. ATP + Pyruvate <=> ADP + Phosphoenolpyruvate (R00200, EC 2.7.1.40). Catalysed by pyruvate kinase: 105223402, 105224646, 105225963, 105227572.
Pyruvate <=> Acetyl-CoA. Pyruvate + CoA + NAD+ <=> Acetyl-CoA + CO2 + NADH + H+ (R00209, EC 1.2.1.104). Catalysed by pyruvate dehydrogenase E1 component subunit alpha: 105232199, 105232200; pyruvate dehydrogenase E1 component subunit beta: Pdhb (105225832); dihydrolipoyl dehydrogenase: 105224030; pyruvate dehydrogenase E2 component (dihydrolipoyllysine-residue acetyltransferase): 105228741.
Succinate semialdehyde <=> Succinate. Succinate semialdehyde + NAD+ + H2O <=> Succinate + NADH + H+ (R00713, EC 1.2.1.24). Catalysed by succinate-semialdehyde dehydrogenase: Ssadh (105233990), 125777267.
Oxaloacetate <=> Phosphoenolpyruvate. GTP + Oxaloacetate <=> GDP + Phosphoenolpyruvate + CO2 (R00431, EC 4.1.1.32). Catalysed by phosphoenolpyruvate carboxykinase (GTP): 105232182, Pepck1 (105232191).
Oxaloacetate <=> Phosphoenolpyruvate. ITP + Oxaloacetate <=> IDP + Phosphoenolpyruvate + CO2 (R00726, EC 4.1.1.32). Catalysed by phosphoenolpyruvate carboxykinase (GTP): 105232182, Pepck1.
L-Glutamate <=> L-Glutamine. 2 L-Glutamate + NAD+ <=> L-Glutamine + 2-Oxoglutarate + NADH + H+ (R00093, EC 1.4.1.14). Catalysed by glutamate synthase (NADH): 105232888.
L-Glutamate <=> 2-Oxoglutarate. L-Glutamate + NAD+ + H2O <=> 2-Oxoglutarate + Ammonia + NADH + H+ (R00243, EC 1.4.1.3). Catalysed by glutamate dehydrogenase (NAD(P)+): Gdh, bb8.
2-Oxoglutarate <=> Succinyl-CoA. 2-Oxoglutarate + CoA + NAD+ <=> Succinyl-CoA + CO2 + NADH + H+ (R08549, EC 1.2.1.105). Catalysed by 2-oxoglutarate dehydrogenase E1 component: Nc73EF (105232789); dihydrolipoyl dehydrogenase: 105224030; 2-oxoglutarate dehydrogenase E2 component (dihydrolipoamide succinyltransferase): 105226643.
L-Glutamate <=> 4-Aminobutanoate. L-Glutamate <=> 4-Aminobutanoate + CO2 (R00261, EC 4.1.1.15). Catalysed by glutamate decarboxylase: Gad1 (105224871).
4-Aminobutanoate <=> Succinate semialdehyde. 4-Aminobutanoate + 2-Oxoglutarate <=> Succinate semialdehyde + L-Glutamate (R01648, EC 2.6.1.19). Catalysed by 4-aminobutyrate aminotransferase / (S)-3-amino-2-methylpropionate transaminase: Gabat (105230343).
L-Glutamate <=> L-Glutamyl-tRNA(Glu). tRNA(Glu) + L-Glutamate + ATP <=> L-Glutamyl-tRNA(Glu) + Diphosphate + AMP (R05578, EC 6.1.1.17). Catalysed by glutamyl-tRNA synthetase: GluRS-m (105226483); bifunctional glutamyl/prolyl-tRNA synthetase: GluProRS (105232615).
5-Aminolevulinate <=> Porphobilinogen. 2 5-Aminolevulinate <=> Porphobilinogen + 2 H2O (R00036, EC 4.2.1.24). Catalysed by porphobilinogen synthase: 105231346.
Porphobilinogen <=> Hydroxymethylbilane. 4 Porphobilinogen + H2O <=> Hydroxymethylbilane + 4 Ammonia (R00084, EC 2.5.1.61). Catalysed by hydroxymethylbilane synthase: l(3)02640 (105232858).
Hydroxymethylbilane <=> Uroporphyrinogen III. Hydroxymethylbilane <=> Uroporphyrinogen III + H2O (R03165, EC 4.2.1.75). Catalysed by uroporphyrinogen-III synthase: Uros1 (105225551).
Isocitrate <=> 2-Oxoglutarate. Isocitrate + NAD+ <=> 2-Oxoglutarate + CO2 + NADH + H+ (R00709, EC 1.1.1.41). Catalysed by isocitrate dehydrogenase (NAD+): Idh3b (105222078), Idh3a (105222196), Idh3g (105231642).
3-Phospho-D-glycerate <=> 3-Phosphonooxypyruvate. 3-Phospho-D-glycerate + NAD+ <=> 3-Phosphonooxypyruvate + NADH + H+ (R01513, EC 1.1.1.95). Catalysed by D-3-phosphoglycerate dehydrogenase / 2-oxoglutarate reductase: 105224950.
D-Ribose 5-phosphate <=> 5-Phospho-alpha-D-ribose 1-diphosphate. ATP + D-Ribose 5-phosphate <=> AMP + 5-Phospho-alpha-D-ribose 1-diphosphate (R01049, EC 2.7.6.1). Catalysed by ribose-phosphate pyrophosphokinase: Prps (105225599).
L-2-Aminoadipate 6-semialdehyde <=> L-2-Aminoadipate. L-2-Aminoadipate 6-semialdehyde + NAD+ + H2O <=> L-2-Aminoadipate + NADH + H+ (R03102, EC 1.2.1.31). Catalysed by aldehyde dehydrogenase family 7 member A1: Aldh7A1.
L-2-Aminoadipate 6-semialdehyde <=> L-2-Aminoadipate. L-2-Aminoadipate 6-semialdehyde + NADP+ + H2O <=> L-2-Aminoadipate + NADPH + H+ (R03103, EC 1.2.1.31). Catalysed by aldehyde dehydrogenase family 7 member A1: Aldh7A1.
L-Serine <=> 5,10-Methylenetetrahydromethanopterin. L-Serine + 5,6,7,8-Tetrahydromethanopterin <=> 5,10-Methylenetetrahydromethanopterin + Glycine + H2O (R09099, EC 2.1.2.1). Catalysed by glycine hydroxymethyltransferase: Shmt.
2-Phospho-D-glycerate <=> 3-Phospho-D-glycerate (R01518, EC 5.4.2.11). Catalysed by 2,3-bisphosphoglycerate-dependent phosphoglycerate mutase: 105225803, 105233731, 105233732.
alpha-D-Glucose 6-phosphate <=> beta-D-Fructose 6-phosphate (R02740, EC 5.3.1.9). Catalysed by glucose-6-phosphate isomerase: Pgi.
Homogentisate <=> 4-Maleylacetoacetate. Homogentisate + Oxygen <=> 4-Maleylacetoacetate (R02519, EC 1.13.11.5). Catalysed by homogentisate 1,2-dioxygenase: hgo (115066680).
4-Maleylacetoacetate <=> 4-Fumarylacetoacetate (R03181, EC 5.2.1.2). Catalysed by maleylacetoacetate isomerase: 105225839, 105225841.
3-Fumarylpyruvate <=> Fumarate + Pyruvate. 3-Fumarylpyruvate + H2O <=> Fumarate + Pyruvate (R01085, EC 3.7.1.5). Catalysed by acylpyruvate hydrolase: 105230969.
S-(Hydroxymethyl)glutathione <=> S-Formylglutathione. S-(Hydroxymethyl)glutathione + NAD+ <=> S-Formylglutathione + NADH + H+ (R06983, EC 1.1.1.284). Catalysed by S-(hydroxymethyl)glutathione dehydrogenase / alcohol dehydrogenase: Fdh (105230943).
S-Formylglutathione <=> Formate. S-Formylglutathione + H2O <=> Formate + Glutathione (R00527, EC 3.1.2.12). Catalysed by S-formylglutathione hydrolase: 105230953.
5-Methyltetrahydrofolate <=> 5,10-Methylenetetrahydrofolate. 5-Methyltetrahydrofolate + NADP+ <=> 5,10-Methylenetetrahydrofolate + NADPH + H+ (R01224, EC 1.5.1.53). Catalysed by methylenetetrahydrofolate reductase (NADPH): 105222633.
Xanthine <=> Urate. Xanthine + NAD+ + H2O <=> Urate + NADH + H+ (R02103, EC 1.17.1.4). Catalysed by xanthine dehydrogenase/oxidase: 105223311, AOX1 (105223314), ry (105230354), 105230951.
Urate <=> 5-Hydroxyisourate. Urate + Oxygen + H2O <=> 5-Hydroxyisourate + Hydrogen peroxide (R02106, EC 1.7.3.3). Catalysed by urate oxidase: Uro (105231184), 105231185.
5-Hydroxyisourate <=> 5-Hydroxy-2-oxo-4-ureido-2,5-dihydro-1H-imidazole-5-carboxylate. 5-Hydroxyisourate + H2O <=> 5-Hydroxy-2-oxo-4-ureido-2,5-dihydro-1H-imidazole-5-carboxylate (R06601, EC 3.5.2.17). Catalysed by 5-hydroxyisourate hydrolase: 105227488.
(S)-Allantoin <=> Allantoate. (S)-Allantoin + H2O <=> Allantoate (R02425, EC 3.5.2.5). Catalysed by allantoinase: 105222518.
Ammonia <=> L-Glutamine. ATP + L-Glutamate + Ammonia <=> ADP + Orthophosphate + L-Glutamine (R00253, EC 6.3.1.2). Catalysed by glutamine synthetase: Gs2 (105224138), Gs1 (105229306).
1,3,7-Trimethyluric acid <=> 3,6,8-Trimethylallantoin. 1,3,7-Trimethyluric acid + Oxygen + 2 H2O <=> 3,6,8-Trimethylallantoin + CO2 + Hydrogen peroxide (R07981, EC 1.7.3.3). Catalysed by urate oxidase: Uro, 105231185.
3'-Phosphoadenylyl sulfate <=> Adenylyl sulfate. 3'-Phosphoadenylyl sulfate + H2O <=> Adenylyl sulfate + Orthophosphate (R00508, EC 3.1.3.7). Catalysed by 3'(2'), 5'-bisphosphate nucleotidase: 105221913; Golgi-resident PAP phosphatase: 105232682.
Sulfite <=> Sulfate. Sulfite + Oxygen + H2O <=> Sulfate + Hydrogen peroxide (R00533, EC 1.8.3.1). Catalysed by sulfite oxidase: shop (105228313).
Hydrogen sulfide <=> S-Sulfanylglutathione. Hydrogen sulfide + Glutathione + Quinone <=> S-Sulfanylglutathione + Hydroquinone (R11929, EC 1.8.5.8). Catalysed by eukaryotic sulfide quinone oxidoreductase: Sqor (125778666).
S-Sulfanylglutathione <=> Sulfite. S-Sulfanylglutathione + Oxygen + H2O <=> Glutathione + Sulfite (R08678, EC 1.13.11.18). Catalysed by sulfur dioxygenase: 105233493, sprt (105233496).
Methanethiol <=> Hydrogen sulfide. Methanethiol + Oxygen + H2O <=> Hydrogen sulfide + Formaldehyde + Hydrogen peroxide (R01851, EC 1.8.3.4). Catalysed by methanethiol oxidase: 105230908.
D-Glucose 1-phosphate <=> UDP-glucose. UTP + D-Glucose 1-phosphate <=> Diphosphate + UDP-glucose (R00289, EC 2.7.7.9). Catalysed by UTP--glucose-1-phosphate uridylyltransferase: UGP (105225051).
UDP-glucose <=> UDP-glucuronate. UDP-glucose + H2O + 2 NAD+ <=> UDP-glucuronate + 2 NADH + 2 H+ (R00286, EC 1.1.1.22). Catalysed by UDPglucose 6-dehydrogenase: sgl (105233418).
O-Phospho-L-serine <=> L-Serine. O-Phospho-L-serine + H2O <=> L-Serine + Orthophosphate (R00582, EC 3.1.3.3). Catalysed by phosphoserine phosphatase: aay (105225849).
Ethanol <=> Acetaldehyde. Ethanol + NADP+ <=> Acetaldehyde + NADPH + H+ (R00746, EC 1.1.1.2). Catalysed by alcohol dehydrogenase (NADP+): 105224584, 105224585, 105224588.
Ethanol <=> Acetaldehyde. Ethanol + NAD+ <=> Acetaldehyde + NADH + H+ (R00754, EC 1.1.1.1). Catalysed by alcohol dehydrogenase: 105232983, 105232985; S-(hydroxymethyl)glutathione dehydrogenase / alcohol dehydrogenase: Fdh.
D-Fructose <=> D-Fructose 1-phosphate. ATP + D-Fructose <=> ADP + D-Fructose 1-phosphate (R00866, EC 2.7.1.3). Catalysed by ketohexokinase: 105225946.
D-Fructose 1-phosphate <=> Glycerone phosphate. D-Fructose 1-phosphate <=> Glycerone phosphate + D-Glyceraldehyde (R02568, EC 4.1.2.13). Catalysed by fructose-bisphosphate aldolase, class I: 105222413, Ald1, 125777471.
alpha-D-Glucose <=> beta-D-Glucose (R01602, EC 5.1.3.3). Catalysed by aldose 1-epimerase: 105222006, 105233441.
beta-D-Glucose <=> beta-D-Glucose 6-phosphate. ATP + beta-D-Glucose <=> ADP + beta-D-Glucose 6-phosphate (R01600, EC 2.7.1.1). Catalysed by hexokinase: 105221945, Hex-A (105223186), 105224617.
beta-D-Glucose <=> beta-D-Glucose 6-phosphate. beta-D-Glucose + ADP <=> beta-D-Glucose 6-phosphate + AMP (R09086, EC 2.7.1.147). Catalysed by ADP-dependent glucokinase: 105224725.
alpha-D-Glucose <=> alpha-D-Glucose 6-phosphate. ATP + alpha-D-Glucose <=> ADP + alpha-D-Glucose 6-phosphate (R01786, EC 2.7.1.1). Catalysed by hexokinase: 105221945, Hex-A, 105224617.
alpha-D-Glucose <=> alpha-D-Glucose 6-phosphate. alpha-D-Glucose + ADP <=> alpha-D-Glucose 6-phosphate + AMP (R09085, EC 2.7.1.147). Catalysed by ADP-dependent glucokinase: 105224725.
D-Glucose 1-phosphate <=> alpha-D-Glucose 6-phosphate (R00959, EC 5.4.2.2). Catalysed by phosphoglucomutase: 105222431, 105222432, Pgm1 (105229051).
Butanoyl-CoA <=> Crotonoyl-CoA. Butanoyl-CoA + FAD <=> FADH2 + Crotonoyl-CoA (R01175, EC 1.3.8.1). Catalysed by butyryl-CoA dehydrogenase: Arc42 (105230446).
Benzoyl phosphate <=> Benzoate. Benzoyl phosphate + H2O <=> Benzoate + Orthophosphate (R01421, EC 3.6.1.7). Catalysed by acylphosphatase: 105231564, 105232917.
Pyridoxamine <=> Pyridoxal. Pyridoxamine + H2O + Oxygen <=> Pyridoxal + Ammonia + Hydrogen peroxide (R01710, EC 1.4.3.5). Catalysed by pyridoxamine 5'-phosphate oxidase: sgll (105230296).
Pyridoxine <=> Pyridoxal. Pyridoxine + Oxygen <=> Pyridoxal + Hydrogen peroxide (R01711, EC 1.4.3.5). Catalysed by pyridoxamine 5'-phosphate oxidase: sgll.
L-Threonine <=> Glycine. L-Threonine <=> Glycine + Acetaldehyde (R00751, EC 4.1.2.48). Catalysed by threonine aldolase: 105226796.
(S)-Lactate <=> Pyruvate. (S)-Lactate + NAD+ <=> Pyruvate + NADH + H+ (R00703, EC 1.1.1.27). Catalysed by L-lactate dehydrogenase: 105231405, 105231406.
6-Hydroxyhexanoic acid <=> Adipate semialdehyde. 6-Hydroxyhexanoic acid + NADP+ <=> Adipate semialdehyde + NADPH + H+ (R05231, EC 1.1.1.2). Catalysed by alcohol dehydrogenase (NADP+): 105224584, 105224585, 105224588.
3-Hydroxy-3-(4-methylpent-3-en-1-yl)glutaryl-CoA <=> 7-Methyl-3-oxo-6-octenoyl-CoA. 3-Hydroxy-3-(4-methylpent-3-en-1-yl)glutaryl-CoA <=> 7-Methyl-3-oxo-6-octenoyl-CoA + Acetate (R08090, EC 4.1.3.4). Catalysed by hydroxymethylglutaryl-CoA lyase: 105221769.
O-Phospho-L-serine <=> 3-Phosphonooxypyruvate. O-Phospho-L-serine + 2-Oxoglutarate <=> 3-Phosphonooxypyruvate + L-Glutamate (R04173, EC 2.6.1.52). Catalysed by phosphoserine aminotransferase: 105227571.
Chloroacetaldehyde <=> Chloroacetic acid. Chloroacetaldehyde + NAD+ + H2O <=> Chloroacetic acid + NADH + H+ (R05286, EC 1.2.1.3). Catalysed by aldehyde dehydrogenase (NAD+): 105224514, Aldh.
trans-3-Chloro-2-propene-1-ol <=> trans-3-Chloroallyl aldehyde. trans-3-Chloro-2-propene-1-ol + NAD+ <=> trans-3-Chloroallyl aldehyde + NADH + H+ (R05233, EC 1.1.1.1). Catalysed by alcohol dehydrogenase: 105232983, 105232985; S-(hydroxymethyl)glutathione dehydrogenase / alcohol dehydrogenase: Fdh.
trans-3-Chloroallyl aldehyde <=> trans-3-Chloroacrylic acid. trans-3-Chloroallyl aldehyde + H2O <=> trans-3-Chloroacrylic acid + 2 H+ (R05237, EC 1.2.1.3). Catalysed by aldehyde dehydrogenase (NAD+): 105224514, Aldh.
cis-3-Chloro-2-propene-1-ol <=> cis-3-Chloroallyl aldehyde. cis-3-Chloro-2-propene-1-ol + NAD+ <=> cis-3-Chloroallyl aldehyde + NADH + H+ (R05234, EC 1.1.1.1). Catalysed by alcohol dehydrogenase: 105232983, 105232985; S-(hydroxymethyl)glutathione dehydrogenase / alcohol dehydrogenase: Fdh.
cis-3-Chloroallyl aldehyde <=> cis-3-Chloroacrylic acid. cis-3-Chloroallyl aldehyde + H2O <=> cis-3-Chloroacrylic acid + 2 H+ (R05238, EC 1.2.1.3). Catalysed by aldehyde dehydrogenase (NAD+): 105224514, Aldh.
Phenylacetaldehyde <=> Phenylacetic acid. Phenylacetaldehyde + NAD+ + H2O <=> Phenylacetic acid + NADH + H+ (R02536, EC 1.2.1.5). Catalysed by aldehyde dehydrogenase (NAD(P)+): Aldh-III.
Phenylacetaldehyde <=> Phenylacetic acid. Phenylacetaldehyde + NADP+ + H2O <=> Phenylacetic acid + NADPH + H+ (R02537, EC 1.2.1.5). Catalysed by aldehyde dehydrogenase (NAD(P)+): Aldh-III.
1-Hydroxymethylnaphthalene <=> 1-Naphthaldehyde. 1-Hydroxymethylnaphthalene + NAD+ <=> 1-Naphthaldehyde + NADH + H+ (R06917, EC 1.1.1.1). Catalysed by alcohol dehydrogenase: 105232983, 105232985; S-(hydroxymethyl)glutathione dehydrogenase / alcohol dehydrogenase: Fdh.
(2-Naphthyl)methanol <=> 2-Naphthaldehyde. (2-Naphthyl)methanol + NAD+ <=> 2-Naphthaldehyde + NADH + H+ (R06927, EC 1.1.1.1). Catalysed by alcohol dehydrogenase: 105232983, 105232985; S-(hydroxymethyl)glutathione dehydrogenase / alcohol dehydrogenase: Fdh.

Other genes on the map:
Amacr (105227678): alpha-methylacyl-CoA racemase isoform X2 [K01796; EC 5.1.99.4]

Modules complete in this genome:
Pentose phosphate pathway (Pentose phosphate cycle) (M00004)
Pentose phosphate pathway, oxidative phase, glucose-6P => ribulose-5P (M00006)
Pentose phosphate pathway, non-oxidative phase, fructose-6P => ribose-5P (M00007)
